N10-formyl-tetrahydrofolate biosynthesis in Anaerobutyricum hallii DSM 3353
Subsystem of Generated by homology with MetaCyc database (JunGeng/Microbiota-D3), a genome-scale metabolic model of Anaerobutyricum hallii DSM 3353. It holds 6 reactions and 6 genes.

reaction | equation | compartment | EC | gene rule | PMID
HOMOCYSMETB12-RXN: cob(I)alamin-dependent methionine synthase | 5-METHYL-THF-GLU-N + L-homocysteine → L-methionine + H4PteGlun | system | 2.1.1.13 | KDJ91_RS08530 [WP_005346648.1] | -
GLYOHMETRANS-RXN: serine hydroxymethyltransferase;5,10-methylenetetrahydrofolate:glycine hydroxymethyltransferase | L-serine + H4PteGlun ⇌ glycine + (-)CH2H4folate + H2O | system | 2.1.2.1 | glyA [WP_044922713.1] | -
1.5.1.20-RXN: 5,10-methylenetetrahydrofolate reductase;methylene tetrahydrofolate reductase | (-)CH2H4folate + NADH + H+ → 5-METHYL-THF-GLU-N + NAD+ | system | 1.5.1.20 | WP_005346646.1 or WP_117981854.1 | -
THYMIDYLATESYN-RXN: dTMP synthase;thymidylate synthase;5,10-methylenetetrahydrofolate:dUMP C-methyltransferase | dUMP + (-)CH2H4folate → DIHYDROFOLATE-GLU-N + dTMP | system | 2.1.1.45 | thyA [WP_005346152.1] | -
METHYLENETHFDEHYDROG-NADP-RXN: NADP-dependent methylene tetrahydrofolate dehydrogenase;NADP+-dependent methylenetetrahydrofolate dehydrogenase;NADP-dependent methylenetetrahydrofolate dehydrogenase;5,10-methylenetetrahydrofolate:NADP+ oxidoreductase | (-)CH2H4folate + NADP+ ⇌ 5-10-METHENYL-THF-GLU-N + NADPH | system | 1.5.1.5 | folD [WP_022170410.1] | -
METHENYLTHFCYCLOHYDRO-RXN: methenyl tetrahydrofolate cyclohydrolase;methenyltetrahydrofolate cyclohydrolase;5,10-methenyltetrahydrofolate 5-hydrolase (decyclizing);5,10-methenyl-tetrahydropteroyl-[gamma-Glu] 5-hydrolase (decyclizing) | 5-10-METHENYL-THF-GLU-N + H2O ⇌ FORMYL-THF-GLU-N + H+ | system | 3.5.4.9 | folD [WP_022170410.1] | -